One subsystem of SRR9219862.asm1 (Gibbons-Lab/2021_microbiome_course_data), a genome-scale metabolic model of an organism or community that the file does not name: 3 reactions and 5 genes.
The model file names no subsystems; reactions are grouped by the subsystem or pathway that their identifiers have in BiGG, VMH, KEGG or MetaCyc, so a group may be only a fragment of its pathway.

- Acetamide + H2O → Acetate + Ammonium in the cytosol. Amidase (EC 3.5.1.4), encoded by k141_1025_2 or k141_834_46. Rhea 45048, 45049; KEGG R00321; MetaNetX MNXR95815.
- Choline + NAD+ → Betaine aldehyde + H+ + NADH in the cytosol. Choline dehydrogenase (EC 1.1.1.1), encoded by k141_1208_2 or k141_402_30 or k141_41_35. Rhea 33051, 33052; KEGG R08557; MetaNetX MNXR96697.
- H+ + Ammonium hydroxide ⇌ H2O + Ammonium in the cytosol. NH4OH dissociation, no gene assigned. MetaNetX MNXR101949.

Genes: k141_1025_2, k141_834_46, k141_1208_2, k141_402_30, k141_41_35

Subsystem: Other Amino Acid Metabolism